Pathway: C5-Branched dibasic acid metabolism - Corynebacterium diphtheriae INCA 402
KEGG pathway cdh00660
Organism: Corynebacterium diphtheriae INCA 402 (Prokaryotes > Bacteria > Actinomycetota > Corynebacterium)
The steps and any description are KEGG's general ones. This genome's genes are matched to them by orthology.
Class: Metabolism > Carbohydrate metabolism

Isoleucine biosynthesis, pyruvate => 2-oxobutanoate (module M00535, partly present):
1. Pyruvate => (R)-2-Methylmalate. Reaction R07399. No gene is listed for this step.
2. (R)-2-Methylmalate <=> 2-Methylmaleate. (R)-2-Methylmalate <=> 2-Methylmaleate + H2O (R03896, EC 4.2.1.35). Catalysed by 3-isopropylmalate/(R)-2-methylmalate dehydratase large subunit: leuC (CDB402_1002); 3-isopropylmalate/(R)-2-methylmalate dehydratase small subunit: leuD (CDB402_1003).
3. 2-Methylmaleate <=> D-erythro-3-Methylmalate. 2-Methylmaleate + H2O <=> D-erythro-3-Methylmalate (R03898, EC 4.2.1.35). Catalysed by 3-isopropylmalate/(R)-2-methylmalate dehydratase large subunit: leuC; 3-isopropylmalate/(R)-2-methylmalate dehydratase small subunit: leuD.
4. D-erythro-3-Methylmalate <=> 2-Oxobutanoate. 2-Oxobutanoate + CO2 + NADH + H+ <=> D-erythro-3-Methylmalate + NAD+ (R00994, EC 1.1.1.85). Catalysed by 3-isopropylmalate dehydrogenase: leuB (CDB402_0982).

Further reactions:
* Pyruvate => (S)-2-Acetolactate. (S)-2-Acetolactate + CO2 <=> 2 Pyruvate (R00226, EC 2.2.1.6). Catalysed by acetolactate synthase I/II/III large subunit: ilvB (CDB402_0975); acetolactate synthase I/III small subunit: ilvN (CDB402_0976).
* (S)-2-Acetolactate => (R)-Acetoin. (S)-2-Acetolactate <=> (R)-Acetoin + CO2 (R02948, EC 4.1.1.5). Catalysed by acetolactate decarboxylase: alsD (CDB402_0866).
